4 hydroxyphenylacetate catabolism in an organism or community that the file does not name
Subsystem of M2_S150.asm1 (Gibbons-Lab/2023_cdiff_venturelli), a genome-scale metabolic model of an organism or community that the file does not name. It holds 5 reactions and 1 gene.
The model file names no subsystems; reactions are grouped by the subsystem or pathway that their identifiers have in BiGG, VMH, KEGG or MetaCyc, so a group may be only a fragment of its pathway.

- 4-Hydroxyphenylacetate + FADH2 + O2 → 3-4-Dihydroxyphenylacetate + FAD + H2O in the cytosol. 4 hydroxyphenylacetate 3 monooxygenase FADH2 (EC 1.14.14.9), no gene assigned.
- 3-4-Dihydroxyphenylacetate + O2 → 2-Hydroxy-5-carboxymethylmuconate-Semialdehyde + H+ in the cytosol. 3 4 dihydroxyphenylacetate 2 3 dioxygenase (EC 1.13.11.15), no gene assigned.
- 2-Hydroxy-5-carboxymethylmuconate-Semialdehyde + H2O + NAD+ → 5-Carboxymethyl-2-hydroxymuconate + 2 H+ + NADH in the cytosol. 4 carboxy 2 hydroxymuconate 6 semialdehyde dehydrogenase (EC 1.1.1.312, 1.2.1.60), no gene assigned.
- 5-Carboxymethyl-2-hydroxymuconate → 5-Carboxy-2-oxohept-3-enedioate in the cytosol. 5 carboxymethyl 2 hydroxymuconate delta isomerase (EC 5.3.3.10), no gene assigned.
- 5-Carboxy-2-oxohept-3-enedioate + H+ → 2-Hydroxyhepta-2-4-dienedioate + CO2 in the cytosol. 5 carboxy 2 oxohept 3 enedioate decarboxylation, encoded by M2_S150_k141_13_37.